One subsystem of Path2Models BMID000000141159, a genome-scale metabolic model of Bacteroides fragilis (strain YCH46): 19 reactions and 20 genes.
The model assigns no subsystems; reactions are grouped by the KEGG pathway of their KEGG reaction, so a group may be only a fragment of its pathway. Arrows are two-way because the pipeline did not curate directions.

1. ATP:alpha-D-glucose 6-phosphotransferase, EC 2.7.1.1, 2.7.1.2
   H(+) + alpha-D-glucose 6-phosphate(2-) + ADP <-> ATP + alpha-D-glucose  (intracellular)
   Genes: BF0562 or BF1751 or BF2523

2. Lactose galactohydrolase, EC 3.2.1.108, 3.2.1.23
   H2O + lactose <-> D-galactopyranose + alpha-D-glucose  (intracellular)
   Genes: BF0192 or BF0929 or BF1664 or BF1738 or BF3244 or BF3375

3. alpha-D-Glucose 6-phosphate phosphohydrolase, EC 3.1.3.9
   H2O + alpha-D-glucose 6-phosphate(2-) <-> phosphate + alpha-D-glucose  (intracellular)
   Genes: BF0562 or BF1751 or BF2523

4. R03634, EC 3.2.1.22
   raffinose + D-galactopyranose <-> stachyose + H2O  (intracellular)
   Genes: BF0287 or BF0550 or BF1485 or BF4391

5. R05549, EC 3.2.1.22
   melibiose + D-galactopyranose <-> manninotriose + H2O  (intracellular)
   Genes: BF0287 or BF0550 or BF1485 or BF4391

6. Raffinose galactohydrolase, EC 3.2.1.22
   H2O + raffinose <-> sucrose + D-galactopyranose  (intracellular)
   Genes: BF0287 or BF0550 or BF1485 or BF4391

7. Galactosylglycerol galactohydrolase, EC 3.2.1.22
   H2O + 3-beta-D-galactosyl-sn-glycerol <-> alditol + D-galactopyranose  (intracellular)
   Genes: BF0287 or BF0550 or BF1485 or BF4391

8. Epimelibiose galactohydrolase, EC 3.2.1.22
   H2O + Epimelibiose <-> D-mannopyranose + D-galactopyranose  (intracellular)
   Genes: BF0287 or BF0550 or BF1485 or BF4391

9. Melibiitol galactohydrolase, EC 3.2.1.22
   H2O + 1-O-β-D-glucopyranosyl-D-mannitol <-> D-glucitol + D-galactopyranose  (intracellular)
   Genes: BF0287 or BF0550 or BF1485 or BF4391

10. 3-O-alpha-D-Galactosyl-1D-myo-inositol galactohydrolase, EC 3.2.1.22
   H2O + alpha-D-galactosyl-(1->3)-1D-myo-inositol <-> myo-inositol + D-galactopyranose  (intracellular)
   Genes: BF0287 or BF0550 or BF1485 or BF4391

11. ATP:D-galactose 1-phosphotransferase, EC 2.7.1.6
   H(+) + alpha-D-galactose 1-phosphate(2-) + ADP <-> ATP + D-galactopyranose  (intracellular)
   Genes: BF1653

12. Galactan galactohydrolase, EC 3.2.1.23
   H2O + galactan <-> galactan + D-galactopyranose  (intracellular)
   Genes: BF0192 or BF0929 or BF1664 or BF1738 or BF3244 or BF3375 or BF3897 or BF4019

13. melibiose galactohydrolase, EC 3.2.1.20, 3.2.1.22
   melibiose + H2O <-> D-glucopyranose + D-galactopyranose  (intracellular)
   Genes: BF0287 or BF0550 or BF1485 or BF4391

14. sucrose glucohydrolase, EC 3.2.1.10, 3.2.1.20, 3.2.1.26, 3.2.1.48
   sucrose + H2O <-> beta-D-fructofuranose + D-glucopyranose  (intracellular)
   Genes: BF1397

15. ATP:D-tagatose-6-phosphate 1-phosphotransferase, EC 2.7.1.11, 2.7.1.144, 2.7.1.145, 2.7.1.56
   H(+) + D-tagatose 1,6-bisphosphate + ADP <-> ATP + D-tagatofuranose 6-phosphate(2-)  (intracellular)
   Genes: BF0217 or BF3749

16. CTP:D-Tagatose 6-phosphate 1-phosphotransferase, EC 2.7.1.11
   2 H(+) + D-tagatose 1,6-bisphosphate + CDP <-> CTP(3-) + D-tagatofuranose 6-phosphate(2-)  (intracellular)
   Genes: BF0217 or BF3749

17. UTP:D-Tagatose 6-phosphate 1-phosphotransferase, EC 2.7.1.11
   2 H(+) + D-tagatose 1,6-bisphosphate + UDP <-> UTP (3-) + D-tagatofuranose 6-phosphate(2-)  (intracellular)
   Genes: BF0217 or BF3749

18. ITP:D-Tagatose 6-phosphate 1-phosphotransferase, EC 2.7.1.11
   2 H(+) + D-tagatose 1,6-bisphosphate + IDP <-> ITP(3-) + D-tagatofuranose 6-phosphate(2-)  (intracellular)
   Genes: BF0217 or BF3749

19. UDP-glucose 4-epimerase, EC 5.1.3.2
   UDP-D-glucose(2-) <-> UDP-alpha-D-galactose  (intracellular)
   Genes: BF2592

Subsystem: Galactose metabolism